One subsystem of Saccharomyces cerevisiae_ActSeekN-M-2459.900716071449 (SandraCastilloPriego/CarveFungi), a genome-scale metabolic model of Saccharomyces cerevisiae: 19 reactions and 19 genes.
The model file names no subsystems; reactions are grouped by the subsystem or pathway that their identifiers have in BiGG, VMH, KEGG or MetaCyc, so a group may be only a fragment of its pathway.

1. L-Tyrosine:tRNA(Tyr) ligase (AMP-forming) (6.1.1.1)
   ATP(4-) + TRNA(Tyr) + L-tyrosine zwitterion -> AMP(2-) + diphosphate(3-) + Tyr-tRNA(Tyr)  (cytosol)
   Genes: NP_011701.3
   KEGG R02918

2. L-Methionine:tRNAMet ligase (AMP-forming) (6.1.1.10)
   ATP(4-) + L-methionine zwitterion + TRNA(Met) -> AMP(2-) + Met-tRNA(Met) + diphosphate(3-)  (cytosol)
   Genes: NP_011780.3
   KEGG R03659

3. L-Serine:tRNA(Ser) ligase (AMP-forming) (6.1.1.11)
   ATP(4-) + L-serine zwitterion + TRNA(Ser) -> AMP(2-) + diphosphate(3-) + Ser-tRNA(Ser)  (cytosol)
   Genes: NP_010306.1
   KEGG R03662

4. L-Aspartate:tRNA(Asp) ligase (AMP-forming) (6.1.1.12|6.1.1.23)
   L-aspartate + ATP(4-) + TRNA(Asp) -> AMP(2-) + Asp-tRNA(Asp) + diphosphate(3-)  (cytosol)
   Genes: NP_013083.1
   KEGG R05577

5. glycine:tRNA(Gly) ligase (AMP-forming) (6.1.1.14)
   ATP(4-) + glycine zwitterion + TRNA(Gly) -> AMP(2-) + Gly-tRNA(Gly) + diphosphate(3-)  (cytosol)
   Genes: NP_015406.1 or NP_009679.2
   KEGG R03654

6. L-proline:tRNA(Pro) ligase (AMP-forming) (6.1.1.15)
   ATP(4-) + L-proline zwitterion + TRNA(Pro) -> AMP(2-) + diphosphate(3-) + Pro-tRNA(Pro)  (cytosol)
   Genes: NP_011884.1
   KEGG R03661

7. L-Cysteine:tRNA(Cys) ligase (AMP-forming) (6.1.1.16)
   ATP(4-) + L-cysteine zwitterion + TRNA(Cys) -> AMP(2-) + Cys-tRNA(Cys) + diphosphate(3-)  (cytosol)
   KEGG R03650

8. L-Glutamine:tRNA(Gln) ligase (AMP-forming) (6.1.1.18)
   ATP(4-) + L-glutamine zwitterion + TRNA(Gln) -> AMP(2-) + Gln-tRNA(Gln) + diphosphate(3-)  (cytosol)
   Genes: NP_014811.3
   KEGG R03652

9. L-Arginine:tRNA(Arg) ligase (AMP-forming) (6.1.1.19)
   L-argininium + ATP(4-) + TRNA(Arg) -> AMP(2-) + Arg-tRNA(Arg) + diphosphate(3-)  (cytosol)
   Genes: NP_010628.3
   KEGG R03646

10. L-Tryptophan -tRNA(Trp) ligase (AMP-forming) (6.1.1.2)
   ATP(4-) + TRNA(Trp) + L-tryptophan zwitterion -> AMP(2-) + diphosphate(3-) + Trp-tRNA(Trp)  (cytosol)
   Genes: NP_014544.1
   KEGG R03664

11. L-Phenylalanine:tRNA(Ala) ligase (AMP-forming) (6.1.1.20)
   ATP(4-) + L-phenylalanine zwitterion + TRNA(Phe) -> AMP(2-) + Phe-tRNA(Phe) + diphosphate(3-)  (cytosol)
   Genes: NP_116631.1 or NP_013161.1
   KEGG R03660

12. L-Histidine:tRNA(His) ligase (AMP-forming) (6.1.1.21)
   ATP(4-) + L-histidine zwitterion + TRNA(His) -> AMP(2-) + His-tRNA(His) + diphosphate(3-)  (cytosol)
   KEGG R03655

13. L-Asparagine:tRNA(Asn) ligase (AMP-forming) (6.1.1.22)
   L-asparagine zwitterion + ATP(4-) + TRNA(Asn) -> AMP(2-) + Asn-tRNA(Asn) + diphosphate(3-)  (cytosol)
   Genes: NP_011883.1
   KEGG R03648

14. L-Threonine:tRNA(Thr) ligase (AMP-forming) (6.1.1.3)
   ATP(4-) + L-threonine zwitterion + TRNA(Thr) -> AMP(2-) + diphosphate(3-) + Thr-tRNA(Thr)  (cytosol)
   Genes: NP_116578.3
   KEGG R03663

15. L-Leucine:tRNA(Leu) ligase (AMP-forming) (6.1.1.4)
   ATP(4-) + L-leucine zwitterion + TRNA(Leu) -> AMP(2-) + Leu-tRNA(Leu) + diphosphate(3-)  (cytosol)
   KEGG R03657

16. L-Isoleucine:tRNA(Ile) ligase (AMP-forming) (6.1.1.5)
   ATP(4-) + L-isoleucine zwitterion + TRNA(Ile) -> AMP(2-) + Ile-tRNA(Ile) + diphosphate(3-)  (cytosol)
   Genes: NP_009477.1
   KEGG R03656

17. L-lysine:tRNALys ligase (AMP-forming) (6.1.1.6)
   ATP(4-) + L-lysinium + TRNA(Lys) -> AMP(2-) + Lys-tRNA(Lys) + diphosphate(3-)  (cytosol)
   Genes: NP_010322.1
   KEGG R03658

18. L-Alanine:tRNA(Ala) ligase (AMP-forming) (6.1.1.7)
   L-alanine zwitterion + ATP(4-) + TRNA(Ala) -> Ala-tRNA(Ala) + AMP(2-) + diphosphate(3-)  (cytosol)
   Genes: NP_014980.3 or NP_014358.3
   KEGG R03038

19. L-Valine:tRNAVal ligase (AMP-forming) (6.1.1.9)
   ATP(4-) + TRNA(Val) + L-valine zwitterion -> AMP(2-) + diphosphate(3-) + Val-tRNA(Val)  (cytosol)
   Genes: NP_011608.1
   KEGG R03665

Genes: NP_011701.3, NP_011780.3, NP_010306.1, NP_013083.1, NP_015406.1, NP_009679.2, NP_011884.1, NP_014811.3, NP_010628.3, NP_014544.1, NP_116631.1, NP_013161.1, NP_011883.1, NP_116578.3, NP_009477.1, NP_010322.1, NP_014980.3, NP_014358.3, NP_011608.1

Subsystem: Aminoacyl-tRNA biosynthesis